Pathway: C5-Branched dibasic acid metabolism - Burkholderia cenocepacia J2315
KEGG pathway bcj00660
Organism: Burkholderia cenocepacia J2315 (Prokaryotes > Bacteria > Betaproteobacteria > Burkholderia)
Projected from a reference pathway through KEGG orthologs, so not all of it need apply to this organism.
Class: Metabolism > Carbohydrate metabolism

Isoleucine biosynthesis, pyruvate => 2-oxobutanoate (module M00535, partly present)
(1) Pyruvate => (R)-2-Methylmalate. Reaction R07399. No gene is listed for this step.
(2) (R)-2-Methylmalate <=> 2-Methylmaleate. (R)-2-Methylmalate <=> 2-Methylmaleate + H2O (R03896, EC 4.2.1.35). Catalysed by 3-isopropylmalate/(R)-2-methylmalate dehydratase large subunit: leuC2 (BCAL2542), leuC1 (BCAM0983); 3-isopropylmalate/(R)-2-methylmalate dehydratase small subunit: leuD2 (BCAL2543), leuD1 (BCAM0984).
(3) 2-Methylmaleate <=> D-erythro-3-Methylmalate. 2-Methylmaleate + H2O <=> D-erythro-3-Methylmalate (R03898, EC 4.2.1.35). Catalysed by 3-isopropylmalate/(R)-2-methylmalate dehydratase large subunit: leuC2, leuC1; 3-isopropylmalate/(R)-2-methylmalate dehydratase small subunit: leuD2, leuD1.
(4) D-erythro-3-Methylmalate <=> 2-Oxobutanoate. 2-Oxobutanoate + CO2 + NADH + H+ <=> D-erythro-3-Methylmalate + NAD+ (R00994, EC 1.1.1.85). Catalysed by 3-isopropylmalate dehydrogenase: leuB (BCAM0985).

Further reactions
Pyruvate => (S)-2-Acetolactate. (S)-2-Acetolactate + CO2 <=> 2 Pyruvate (R00226, EC 2.2.1.6). Catalysed by acetolactate synthase I/II/III large subunit: ilvG (BCAL0068), ilvI (BCAL2359), BCAM0817, BCAM1846; acetolactate synthase I/III small subunit: ilvH (BCAL2358).
Itaconate <=> Itaconyl-CoA. ATP + Itaconate + CoA <=> ADP + Orthophosphate + Itaconyl-CoA (R02404, EC 6.2.1.5). Catalysed by succinyl-CoA synthetase alpha subunit: sucD (BCAL0957); succinyl-CoA synthetase beta subunit: sucC (BCAL0956).
Itaconyl-CoA <=> Itaconate. Succinyl-CoA + Itaconate <=> Succinate + Itaconyl-CoA (R02407, EC 2.8.3.-). Catalysed by itaconate CoA-transferase: BCAS0021.
(S)-2-Methylmalate <=> (3S)-Citramalyl-CoA. Succinyl-CoA + (S)-2-Methylmalate <=> Succinate + (3S)-Citramalyl-CoA (R03154, EC 2.8.3.22). Catalysed by itaconate CoA-transferase: BCAS0021.
